A KEGG organism pathway
Organism: Pelodictyon phaeoclathratiforme (Prokaryotes > Bacteria > Chlorobiota > Pelodictyon)
Genes are placed on KEGG's reference pathway by orthology. The organism may not use every step.

Reaction sequence 1:
Step 1: L-Glutamate => L-Glutamyl-tRNA(Glu). tRNA(Glu) + L-Glutamate + ATP <=> L-Glutamyl-tRNA(Glu) + Diphosphate + AMP (R05578, EC 6.1.1.17). Catalysed by glutamyl-tRNA synthetase: Ppha_0464.
Step 2: L-Glutamyl-tRNA(Glu) => (S)-4-Amino-5-oxopentanoate. L-Glutamyl-tRNA(Glu) + NADPH + H+ <=> (S)-4-Amino-5-oxopentanoate + tRNA(Glu) + NADP+ (R04109, EC 1.2.1.70). Catalysed by glutamyl-tRNA reductase: Ppha_0951.
Step 3: (S)-4-Amino-5-oxopentanoate => 5-Aminolevulinate. 5-Aminolevulinate <=> (S)-4-Amino-5-oxopentanoate (R02272, EC 5.4.3.8). Catalysed by glutamate-1-semialdehyde 2,1-aminomutase: Ppha_2800.
Step 4: 5-Aminolevulinate => Porphobilinogen. 2 5-Aminolevulinate <=> Porphobilinogen + 2 H2O (R00036, EC 4.2.1.24). Catalysed by porphobilinogen synthase: Ppha_0943.
Step 5: Porphobilinogen => Hydroxymethylbilane. 4 Porphobilinogen + H2O <=> Hydroxymethylbilane + 4 Ammonia (R00084, EC 2.5.1.61). Catalysed by hydroxymethylbilane synthase: Ppha_0950.
Step 6: Hydroxymethylbilane => Uroporphyrinogen III. Hydroxymethylbilane <=> Uroporphyrinogen III + H2O (R03165, EC 4.2.1.75). Catalysed by uroporphyrinogen-III synthase: Ppha_0949.
Step 7: Uroporphyrinogen III => Coproporphyrinogen III. Uroporphyrinogen III <=> Coproporphyrinogen III + 4 CO2 (R03197, EC 4.1.1.37). Catalysed by uroporphyrinogen decarboxylase: Ppha_2714.
Step 8: Coproporphyrinogen III => Protoporphyrinogen IX. Coproporphyrinogen III + 2 S-Adenosyl-L-methionine <=> Protoporphyrinogen IX + 2 CO2 + 2 L-Methionine + 2 5'-Deoxyadenosine (R06895, EC 1.3.98.3). Catalysed by oxygen-independent coproporphyrinogen III oxidase: Ppha_0740.
Step 9: Protoporphyrinogen IX => Protoporphyrin. Protoporphyrinogen IX + 3 Oxygen <=> Protoporphyrin + 3 Hydrogen peroxide (R03222, EC 1.3.3.4). Catalysed by protoporphyrinogen/coproporphyrinogen III oxidase: Ppha_2540.
Step 10: Protoporphyrin => Heme. Protoporphyrin + Fe2+ <=> Heme + 2 H+ (R00310, EC 4.98.1.1). Catalysed by protoporphyrin/coproporphyrin ferrochelatase: Ppha_0488.

Reaction sequence 2:
Step 1: Chorismate <=> Isochorismate (R01717, EC 5.4.4.2). Catalysed by menaquinone-specific isochorismate synthase: Ppha_2422.
Step 2: Isochorismate => 2-Succinyl-5-enolpyruvyl-6-hydroxy-3-cyclohexene-1-carboxylate. Isochorismate + 2-Oxoglutarate <=> 2-Succinyl-5-enolpyruvyl-6-hydroxy-3-cyclohexene-1-carboxylate + CO2 (R08165, EC 2.2.1.9). Catalysed by 2-succinyl-5-enolpyruvyl-6-hydroxy-3-cyclohexene-1-carboxylate synthase: Ppha_2423.
Step 3: 2-Succinyl-5-enolpyruvyl-6-hydroxy-3-cyclohexene-1-carboxylate => (1R,6R)-6-Hydroxy-2-succinylcyclohexa-2,4-diene-1-carboxylate. 2-Succinyl-5-enolpyruvyl-6-hydroxy-3-cyclohexene-1-carboxylate <=> (1R,6R)-6-Hydroxy-2-succinylcyclohexa-2,4-diene-1-carboxylate + Pyruvate (R08166, EC 4.2.99.20). Catalysed by 2-succinyl-6-hydroxy-2,4-cyclohexadiene-1-carboxylate synthase: Ppha_2432.
Step 4: (1R,6R)-6-Hydroxy-2-succinylcyclohexa-2,4-diene-1-carboxylate => 2-Succinylbenzoate. 2-Succinylbenzoate + H2O <=> (1R,6R)-6-Hydroxy-2-succinylcyclohexa-2,4-diene-1-carboxylate (R04031, EC 4.2.1.113). Catalysed by o-succinylbenzoate synthase: Ppha_2434.
Step 5: 2-Succinylbenzoate => 2-Succinylbenzoyl-CoA. ATP + 2-Succinylbenzoate + CoA <=> AMP + Diphosphate + 2-Succinylbenzoyl-CoA (R04030, EC 6.2.1.26). Catalysed by o-succinylbenzoate---CoA ligase: Ppha_2435.
Step 6: 2-Succinylbenzoyl-CoA => 1,4-Dihydroxy-2-naphthoyl-CoA. 2-Succinylbenzoyl-CoA <=> 1,4-Dihydroxy-2-naphthoyl-CoA + H2O (R07263, EC 4.1.3.36). Catalysed by naphthoate synthase: Ppha_2433.
Step 7: 1,4-Dihydroxy-2-naphthoyl-CoA => 1,4-Dihydroxy-2-naphthoate. 1,4-Dihydroxy-2-naphthoyl-CoA + H2O <=> 1,4-Dihydroxy-2-naphthoate + CoA (R07262, EC 3.1.2.28). Catalysed by 1,4-dihydroxy-2-naphthoyl-CoA hydrolase: Ppha_1616.
Step 8: 1,4-Dihydroxy-2-naphthoate + all-trans-Polyprenyl diphosphate => Demethylmenaquinol. all-trans-Polyprenyl diphosphate + 1,4-Dihydroxy-2-naphthoate <=> Demethylmenaquinol + Diphosphate + CO2 (R10757, EC 2.5.1.74). Catalysed by 1,4-dihydroxy-2-naphthoate polyprenyltransferase: Ppha_1025.
Step 9: Demethylmenaquinol => Menaquinol. Demethylmenaquinol + S-Adenosyl-L-methionine <=> Menaquinol + S-Adenosyl-L-homocysteine (R09736, EC 2.1.1.163). Catalysed by demethylmenaquinone methyltransferase / 2-methoxy-6-polyprenyl-1,4-benzoquinol methylase: Ppha_0485.

Reaction sequence 3:
Step 1: UMP <=> UDP. ATP + UMP <=> ADP + UDP (R00158, EC 2.7.4.22). Catalysed by uridylate kinase: Ppha_2351.
Step 2: UDP <=> UTP. ATP + UDP <=> ADP + UTP (R00156, EC 2.7.4.6). Catalysed by nucleoside-diphosphate kinase: Ppha_0339.
Step 3: UTP => CTP. ATP + UTP + Ammonia <=> ADP + Orthophosphate + CTP (R00571, EC 6.3.4.2). Catalysed by CTP synthase: Ppha_0097. Alternatively: ATP + UTP + L-Glutamine + H2O <=> ADP + Orthophosphate + CTP + L-Glutamate (R00573, EC 6.3.4.2). Catalysed by CTP synthase: Ppha_0097.
Step 4: CTP <=> CDP. ATP + CDP <=> ADP + CTP (R00570, EC 2.7.4.6). Catalysed by nucleoside-diphosphate kinase: Ppha_0339.

Reaction sequence 4:
Step 1: L-Aspartate => Iminoaspartate. L-Aspartate + Oxygen <=> Iminoaspartate + Hydrogen peroxide (R00481, EC 1.4.3.16). Catalysed by L-aspartate oxidase: Ppha_0858.
Step 2: Iminoaspartate => Quinolinate. Quinolinate + 2 H2O + Orthophosphate <=> Iminoaspartate + Glycerone phosphate (R04292, EC 2.5.1.72). Catalysed by quinolinate synthase: Ppha_0868.
Step 3: Quinolinate => Nicotinate D-ribonucleotide. Nicotinate D-ribonucleotide + Diphosphate + CO2 <=> Quinolinate + 5-Phospho-alpha-D-ribose 1-diphosphate (R03348, EC 2.4.2.19). Catalysed by nicotinate-nucleotide pyrophosphorylase (carboxylating): Ppha_2566.
Step 4: Nicotinate D-ribonucleotide => Deamino-NAD+. ATP + Nicotinate D-ribonucleotide <=> Diphosphate + Deamino-NAD+ (R03005, EC 2.7.7.18). Catalysed by nicotinate-nucleotide adenylyltransferase: Ppha_2880.
Step 5: Deamino-NAD+ => NAD+. ATP + Deamino-NAD+ + Ammonia <=> AMP + Diphosphate + NAD+ (R00189, EC 6.3.1.5). Catalysed by NAD+ synthase: Ppha_0857.

Reaction sequence 5:
Step 1: Pantothenate => D-4'-Phosphopantothenate. ATP + Pantothenate <=> ADP + D-4'-Phosphopantothenate (R03018, EC 2.7.1.33). Catalysed by type III pantothenate kinase: Ppha_1765.
Step 2: D-4'-Phosphopantothenate => (R)-4'-Phosphopantothenoyl-L-cysteine. CTP + D-4'-Phosphopantothenate + L-Cysteine <=> CMP + Diphosphate + (R)-4'-Phosphopantothenoyl-L-cysteine (R04231, EC 6.3.2.5). Catalysed by phosphopantothenoylcysteine decarboxylase / phosphopantothenate---cysteine ligase: Ppha_2604.
Step 3: (R)-4'-Phosphopantothenoyl-L-cysteine => Pantetheine 4'-phosphate. (R)-4'-Phosphopantothenoyl-L-cysteine <=> Pantetheine 4'-phosphate + CO2 (R03269, EC 4.1.1.36). Catalysed by phosphopantothenoylcysteine decarboxylase / phosphopantothenate---cysteine ligase: Ppha_2604.
Step 4: Pantetheine 4'-phosphate => Dephospho-CoA. ATP + Pantetheine 4'-phosphate <=> Diphosphate + Dephospho-CoA (R03035, EC 2.7.7.3). Catalysed by pantetheine-phosphate adenylyltransferase: Ppha_1192.
Step 5: Dephospho-CoA => CoA. ATP + Dephospho-CoA <=> ADP + CoA (R00130, EC 2.7.1.24). Catalysed by dephospho-CoA kinase: Ppha_1537.

Reaction sequence 6:
Step 1: Pimeloyl-[acyl-carrier protein] => 8-Amino-7-oxononanoate. Pimeloyl-[acyl-carrier protein] + L-Alanine <=> 8-Amino-7-oxononanoate + Acyl-carrier protein + CO2 (R10124, EC 2.3.1.47). Catalysed by 8-amino-7-oxononanoate synthase: Ppha_2838.
Step 2: New starting compound: Pimeloyl-CoA => 8-Amino-7-oxononanoate. Pimeloyl-CoA + L-Alanine <=> 8-Amino-7-oxononanoate + CoA + CO2 (R03210, EC 2.3.1.47). Catalysed by 8-amino-7-oxononanoate synthase: Ppha_2838.
Step 3: 8-Amino-7-oxononanoate => 7,8-Diaminononanoate. S-Adenosyl-L-methionine + 8-Amino-7-oxononanoate <=> S-Adenosyl-4-methylthio-2-oxobutanoate + 7,8-Diaminononanoate (R03231, EC 2.6.1.62). Catalysed by adenosylmethionine---8-amino-7-oxononanoate aminotransferase: Ppha_2834.
Step 4: 7,8-Diaminononanoate => Dethiobiotin. ATP + 7,8-Diaminononanoate + CO2 <=> ADP + Orthophosphate + Dethiobiotin (R03182, EC 6.3.3.3). Catalysed by dethiobiotin synthetase: Ppha_2835.
Step 5: Dethiobiotin => Biotin. Dethiobiotin + Sulfur donor + 2 S-Adenosyl-L-methionine + 2 e- + 2 H+ <=> Biotin + 2 L-Methionine + 2 5'-Deoxyadenosine (R01078, EC 2.8.1.6). Catalysed by biotin synthase: Ppha_2839.

Reaction sequence 7:
Step 1: IMP => N6-(1,2-Dicarboxyethyl)-AMP. GTP + IMP + L-Aspartate <=> GDP + Orthophosphate + N6-(1,2-Dicarboxyethyl)-AMP (R01135, EC 6.3.4.4). Catalysed by adenylosuccinate synthase: Ppha_0322.
Step 2: N6-(1,2-Dicarboxyethyl)-AMP => AMP. N6-(1,2-Dicarboxyethyl)-AMP <=> Fumarate + AMP (R01083, EC 4.3.2.2). Catalysed by adenylosuccinate lyase: Ppha_1212.
Step 3: AMP => ADP. ATP + AMP <=> 2 ADP (R00127, EC 2.7.4.3). Catalysed by adenylate kinase: Ppha_1510.
Step 4: ADP => ATP. ATP + NDP <=> ADP + Nucleoside triphosphate (R00331, EC 2.7.4.6). Catalysed by nucleoside-diphosphate kinase: Ppha_0339.

Reaction sequence 8 (genes listed for only part of it):
Step 1: Cob(II)yrinate a,c diamide => Adenosyl cobyrinate a,c diamide. 2 ATP + 2 Cob(II)yrinate a,c diamide + [Reduced NADPH---hemoprotein reductase] <=> 2 Triphosphate + 2 Adenosyl cobyrinate a,c diamide + [Oxidized NADPH---hemoprotein reductase] (R12184, EC 2.5.1.17). Catalysed by cob(I)alamin adenosyltransferase: Ppha_1267.
Step 2: Adenosyl cobyrinate a,c diamide => Adenosyl cobyrinate hexaamide. Adenosyl cobyrinate a,c diamide + 4 L-Glutamine + 4 ATP + 4 H2O <=> Adenosyl cobyrinate hexaamide + 4 L-Glutamate + 4 Orthophosphate + 4 ADP (R05225, EC 6.3.5.10). Catalysed by adenosylcobyric acid synthase: Ppha_1264.
Step 3: Adenosyl cobyrinate hexaamide => Adenosyl cobinamide. ATP + Adenosyl cobyrinate hexaamide + (R)-1-Aminopropan-2-ol <=> ADP + Orthophosphate + Adenosyl cobinamide (R07302, EC 6.3.1.10). Catalysed by adenosylcobinamide-phosphate synthase: Ppha_1266.
Step 4: Adenosyl cobinamide => Adenosyl cobinamide phosphate. Adenosyl cobinamide + ATP <=> Adenosyl cobinamide phosphate + ADP (R05221, EC 2.7.1.156). Catalysed by adenosylcobinamide kinase / adenosylcobinamide-phosphate guanylyltransferase: Ppha_1293. Alternatively: Adenosyl cobinamide + GTP <=> Adenosyl cobinamide phosphate + GDP (R06558, EC 2.7.1.156). Catalysed by adenosylcobinamide kinase / adenosylcobinamide-phosphate guanylyltransferase: Ppha_1293.
  Alternative to steps 3-4: Adenosyl cobyrinate hexaamide => Adenosyl cobinamide phosphate. Adenosyl cobyrinate hexaamide + D-1-Aminopropan-2-ol O-phosphate + ATP <=> Adenosyl cobinamide phosphate + ADP + Orthophosphate (R06529, EC 6.3.1.10). Catalysed by adenosylcobinamide-phosphate synthase: Ppha_1266.
Step 5: Adenosyl cobinamide phosphate => Adenosine-GDP-cobinamide. Adenosyl cobinamide phosphate + GTP <=> Adenosine-GDP-cobinamide + Diphosphate (R05222, EC 2.7.7.62). Catalysed by adenosylcobinamide kinase / adenosylcobinamide-phosphate guanylyltransferase: Ppha_1293.
Step 6: New starting compound: Dimethylbenzimidazole => N1-(5-Phospho-alpha-D-ribosyl)-5,6-dimethylbenzimidazole. Nicotinate D-ribonucleotide + Dimethylbenzimidazole <=> Nicotinate + N1-(5-Phospho-alpha-D-ribosyl)-5,6-dimethylbenzimidazole + H+ (R04148, EC 2.4.2.21). Catalysed by nicotinate-nucleotide--dimethylbenzimidazole phosphoribosyltransferase: Ppha_1294.
Step 7: N1-(5-Phospho-alpha-D-ribosyl)-5,6-dimethylbenzimidazole => alpha-Ribazole. Reaction R04594. No gene is listed for this step.
Step 8: Adenosine-GDP-cobinamide + alpha-Ribazole => Cobamide coenzyme. Cobamide coenzyme + GMP <=> Adenosine-GDP-cobinamide + alpha-Ribazole (R05223, EC 2.7.8.26). Catalysed by adenosylcobinamide-GDP ribazoletransferase: Ppha_1295.

Reaction sequence 9 (genes listed for only part of it):
Step 1: Malonyl-[acyl-carrier protein] => Malonyl-[acp] methyl ester. S-Adenosyl-L-methionine + Malonyl-[acyl-carrier protein] <=> S-Adenosyl-L-homocysteine + Malonyl-[acp] methyl ester (R09543, EC 2.1.1.197). Catalysed by malonyl-CoA O-methyltransferase: Ppha_2836.
Step 2: Malonyl-[acp] methyl ester => 3-Ketoglutaryl-[acp] methyl ester. Malonyl-[acp] methyl ester + Malonyl-[acyl-carrier protein] <=> 3-Ketoglutaryl-[acp] methyl ester + CO2 + Acyl-carrier protein (R10115, EC 2.3.1.179). Catalysed by 3-oxoacyl-[acyl-carrier-protein] synthase II: Ppha_0195.
Step 3: 3-Ketoglutaryl-[acp] methyl ester => 3-Hydroxyglutaryl-[acp] methyl ester. 3-Ketoglutaryl-[acp] methyl ester + NADPH + H+ <=> 3-Hydroxyglutaryl-[acp] methyl ester + NADP+ (R10116, EC 1.1.1.100). Catalysed by 3-oxoacyl-[acyl-carrier protein] reductase: Ppha_0197, Ppha_0577.
Step 4: 3-Hydroxyglutaryl-[acp] methyl ester => Enoylglutaryl-[acp] methyl ester. Reaction R10117. No gene is listed for this step.
Step 5: Enoylglutaryl-[acp] methyl ester => Glutaryl-[acp] methyl ester. Enoylglutaryl-[acp] methyl ester + NADPH + H+ <=> Glutaryl-[acp] methyl ester + NADP+ (R10118, EC 1.3.1.10). Catalysed by enoyl-[acyl-carrier protein] reductase I: Ppha_2214.
Step 6: Glutaryl-[acp] methyl ester => 3-Ketopimeloyl-[acp] methyl ester. Glutaryl-[acp] methyl ester + Malonyl-[acyl-carrier protein] <=> 3-Ketopimeloyl-[acp] methyl ester + CO2 + Acyl-carrier protein (R10119, EC 2.3.1.179). Catalysed by 3-oxoacyl-[acyl-carrier-protein] synthase II: Ppha_0195.
Step 7: 3-Ketopimeloyl-[acp] methyl ester => 3-Hydroxypimeloyl-[acp] methyl ester. 3-Ketopimeloyl-[acp] methyl ester + NADPH + H+ <=> 3-Hydroxypimeloyl-[acp] methyl ester + NADP+ (R10120, EC 1.1.1.100). Catalysed by 3-oxoacyl-[acyl-carrier protein] reductase: Ppha_0197, Ppha_0577.
Step 8: 3-Hydroxypimeloyl-[acp] methyl ester => Enoylpimeloyl-[acp] methyl ester. Reaction R10121. No gene is listed for this step.
Step 9: Enoylpimeloyl-[acp] methyl ester => Pimeloyl-[acyl-carrier protein] methyl ester. Enoylpimeloyl-[acp] methyl ester + NADPH + H+ <=> Pimeloyl-[acyl-carrier protein] methyl ester + NADP+ (R10122, EC 1.3.1.10). Catalysed by enoyl-[acyl-carrier protein] reductase I: Ppha_2214.
Step 10: Pimeloyl-[acyl-carrier protein] methyl ester => Pimeloyl-[acyl-carrier protein]. Pimeloyl-[acyl-carrier protein] methyl ester + H2O <=> Pimeloyl-[acyl-carrier protein] + Methanol (R09725, EC 3.1.1.85). Catalysed by pimeloyl-[acyl-carrier protein] methyl ester esterase: Ppha_2837.

Reaction sequence 10 (genes listed for only part of it):
Step 1: L-Glutamyl-tRNA(Glu) => (S)-4-Amino-5-oxopentanoate. Reaction R04109 (Ppha_0951), as in step 2 of reaction sequence 1.
Step 2: (S)-4-Amino-5-oxopentanoate => 5-Aminolevulinate. Reaction R02272 (Ppha_2800), as in step 3 of reaction sequence 1.
Step 3: 5-Aminolevulinate => Porphobilinogen. Reaction R00036 (Ppha_0943), as in step 4 of reaction sequence 1.
Step 4: Porphobilinogen => Hydroxymethylbilane. Reaction R00084 (Ppha_0950), as in step 5 of reaction sequence 1.
Step 5: Hydroxymethylbilane => Uroporphyrinogen III. Reaction R03165 (Ppha_0949), as in step 6 of reaction sequence 1.
Step 6: Uroporphyrinogen III => Coproporphyrinogen III. Reaction R03197 (Ppha_2714), as in step 7 of reaction sequence 1.
Step 7: Coproporphyrinogen III => Coproporphyrin III. Coproporphyrinogen III + 3 Oxygen <=> Coproporphyrin III + 3 Hydrogen peroxide (R04178, EC 1.3.3.15). Catalysed by protoporphyrinogen/coproporphyrinogen III oxidase: Ppha_2540.
Step 8: Coproporphyrin III => Fe-coproporphyrin III. Fe-coproporphyrin III + 2 H+ <=> Coproporphyrin III + Fe2+ (R11329, EC 4.99.1.9). Catalysed by protoporphyrin/coproporphyrin ferrochelatase: Ppha_0488.
Step 9: Fe-coproporphyrin III => Heme. Reaction R11522. No gene is listed for this step.

Reaction sequence 11 (genes listed for only part of it):
Step 1: L-Glutamyl-tRNA(Glu) => (S)-4-Amino-5-oxopentanoate. Reaction R04109 (Ppha_0951), as in step 2 of reaction sequence 1.
Step 2: (S)-4-Amino-5-oxopentanoate => 5-Aminolevulinate. Reaction R02272 (Ppha_2800), as in step 3 of reaction sequence 1.
Step 3: 5-Aminolevulinate => Porphobilinogen. Reaction R00036 (Ppha_0943), as in step 4 of reaction sequence 1.
Step 4: Porphobilinogen => Hydroxymethylbilane. Reaction R00084 (Ppha_0950), as in step 5 of reaction sequence 1.
Step 5: Hydroxymethylbilane => Uroporphyrinogen III. Reaction R03165 (Ppha_0949), as in step 6 of reaction sequence 1.
Step 6: Uroporphyrinogen III => Precorrin 2. 2 S-Adenosyl-L-methionine + Uroporphyrinogen III <=> 2 S-Adenosyl-L-homocysteine + Precorrin 2 (R03194, EC 2.1.1.107). Catalysed by uroporphyrin-III C-methyltransferase: Ppha_2306.
Step 7: Precorrin 2 => Sirohydrochlorin. Precorrin 2 + NAD+ <=> Sirohydrochlorin + NADH + H+ (R03947, EC 1.3.1.76). Catalysed by precorrin-2 dehydrogenase: Ppha_2307.
Step 8: Sirohydrochlorin => Siroheme. Reaction R02864. No gene is listed for this step.

Reaction sequence 12 (genes listed for only part of it):
Step 1: GTP => 2,5-Diamino-6-(5-phospho-D-ribosylamino)pyrimidin-4(3H)-one. GTP + 4 H2O <=> Formate + 2,5-Diamino-6-(5-phospho-D-ribosylamino)pyrimidin-4(3H)-one + 2 Orthophosphate (R00425, EC 3.5.4.25). Catalysed by 3,4-dihydroxy 2-butanone 4-phosphate synthase / GTP cyclohydrolase II: Ppha_0726.
Step 2: 2,5-Diamino-6-(5-phospho-D-ribosylamino)pyrimidin-4(3H)-one => 5-Amino-6-(5'-phosphoribosylamino)uracil. 2,5-Diamino-6-(5-phospho-D-ribosylamino)pyrimidin-4(3H)-one + H2O <=> 5-Amino-6-(5'-phosphoribosylamino)uracil + Ammonia (R03459, EC 3.5.4.26). Catalysed by diaminohydroxyphosphoribosylaminopyrimidine deaminase / 5-amino-6-(5-phosphoribosylamino)uracil reductase: Ppha_1890.
Step 3: 5-Amino-6-(5'-phosphoribosylamino)uracil => 5-Amino-6-(5'-phospho-D-ribitylamino)uracil. 5-Amino-6-(5'-phospho-D-ribitylamino)uracil + NADP+ <=> 5-Amino-6-(5'-phosphoribosylamino)uracil + NADPH + H+ (R03458, EC 1.1.1.193). Catalysed by diaminohydroxyphosphoribosylaminopyrimidine deaminase / 5-amino-6-(5-phosphoribosylamino)uracil reductase: Ppha_1890.
Step 4: 5-Amino-6-(5'-phospho-D-ribitylamino)uracil => 5-Amino-6-(1-D-ribitylamino)uracil. Reaction R07280. No gene is listed for this step.
Step 5: New starting compound: D-Ribulose 5-phosphate => L-3,4-Dihydroxybutan-2-one 4-phosphate. D-Ribulose 5-phosphate <=> L-3,4-Dihydroxybutan-2-one 4-phosphate + Formate (R07281, EC 4.1.99.12). Catalysed by 3,4-dihydroxy 2-butanone 4-phosphate synthase / GTP cyclohydrolase II: Ppha_0726.
Step 6: 5-Amino-6-(1-D-ribitylamino)uracil + L-3,4-Dihydroxybutan-2-one 4-phosphate => 6,7-Dimethyl-8-(D-ribityl)lumazine. 5-Amino-6-(1-D-ribitylamino)uracil + L-3,4-Dihydroxybutan-2-one 4-phosphate <=> 6,7-Dimethyl-8-(D-ribityl)lumazine + 2 H2O + Orthophosphate (R04457, EC 2.5.1.78). Catalysed by 6,7-dimethyl-8-ribityllumazine synthase: Ppha_2709.
Step 7: 6,7-Dimethyl-8-(D-ribityl)lumazine => Riboflavin. 2 6,7-Dimethyl-8-(D-ribityl)lumazine <=> Riboflavin + 5-Amino-6-(1-D-ribitylamino)uracil (R00066, EC 2.5.1.9). Catalysed by riboflavin synthase: Ppha_1886.
Step 8: Riboflavin => FMN. Reaction R00549. No gene is listed for this step.
Step 9: FMN => FAD. Reaction R00161. No gene is listed for this step.

Reaction sequence 13 (genes listed for only part of it):
Step 1: Sulfur-carrier protein => Adenylyl-[sulfur-carrier protein]. Reaction R07459. No gene is listed for this step.
Step 2: Adenylyl-[sulfur-carrier protein] => Thiocarboxy-[sulfur-carrier protein]. Reaction R07461. No gene is listed for this step.
Step 3: New starting compound: L-Tyrosine => Iminoglycine. L-Tyrosine + S-Adenosyl-L-methionine + Reduced acceptor <=> Iminoglycine + 4-Cresol + 5'-Deoxyadenosine + L-Methionine + Acceptor (R10246, EC 4.1.99.19). Catalysed by 2-iminoacetate synthase: Ppha_2004.
Step 4: 1-Deoxy-D-xylulose 5-phosphate + Iminoglycine + Thiocarboxy-[sulfur-carrier protein] => 2-[(2R,5Z)-2-Carboxy-4-methylthiazol-5(2H)-ylidene]ethyl phosphate. 1-Deoxy-D-xylulose 5-phosphate + Iminoglycine + Thiocarboxy-[sulfur-carrier protein] <=> 2-[(2R,5Z)-2-Carboxy-4-methylthiazol-5(2H)-ylidene]ethyl phosphate + Sulfur-carrier protein + 2 H2O (R10247, EC 2.8.1.10). Catalysed by thiazole synthase: Ppha_2003.
Step 5: 2-[(2R,5Z)-2-Carboxy-4-methylthiazol-5(2H)-ylidene]ethyl phosphate => 2-(2-Carboxy-4-methylthiazol-5-yl)ethyl phosphate. Reaction R09977. No gene is listed for this step.
Step 6: New starting compound: Aminoimidazole ribotide => 4-Amino-2-methyl-5-(phosphooxymethyl)pyrimidine. Aminoimidazole ribotide + S-Adenosyl-L-methionine <=> 4-Amino-2-methyl-5-(phosphooxymethyl)pyrimidine + 5'-Deoxyadenosine + L-Methionine + Formate + CO (R03472, EC 4.1.99.17). Catalysed by phosphomethylpyrimidine synthase: Ppha_1778.
Step 7: 4-Amino-2-methyl-5-(phosphooxymethyl)pyrimidine => 4-Amino-5-hydroxymethyl-2-methylpyrimidine diphosphate. ATP + 4-Amino-2-methyl-5-(phosphooxymethyl)pyrimidine <=> ADP + 4-Amino-5-hydroxymethyl-2-methylpyrimidine diphosphate (R04509, EC 2.7.4.7). Catalysed by hydroxymethylpyrimidine/phosphomethylpyrimidine kinase: Ppha_1501.
Step 8: 4-Amino-5-hydroxymethyl-2-methylpyrimidine diphosphate + 2-(2-Carboxy-4-methylthiazol-5-yl)ethyl phosphate => Thiamin monophosphate. 4-Amino-5-hydroxymethyl-2-methylpyrimidine diphosphate + 2-(2-Carboxy-4-methylthiazol-5-yl)ethyl phosphate <=> Thiamin monophosphate + Diphosphate + CO2 (R10712, EC 2.5.1.3). Catalysed by thiamine-phosphate pyrophosphorylase: Ppha_1499, Ppha_1500.
Step 9: Thiamin monophosphate => Thiamin diphosphate. ATP + Thiamin monophosphate <=> ADP + Thiamin diphosphate (R00617, EC 2.7.4.16). Catalysed by thiamine-monophosphate kinase: Ppha_2612.

Reaction sequence 14:
Step 1: L-Glutamine => Carbamoyl phosphate. 2 ATP + L-Glutamine + HCO3- + H2O <=> 2 ADP + Orthophosphate + L-Glutamate + Carbamoyl phosphate (R00575, EC 6.3.5.5). Catalysed by carbamoyl-phosphate synthase large subunit: Ppha_0649, Ppha_0725; carbamoyl-phosphate synthase small subunit: Ppha_0218.
Step 2: Carbamoyl phosphate => N-Carbamoyl-L-aspartate. Carbamoyl phosphate + L-Aspartate <=> Orthophosphate + N-Carbamoyl-L-aspartate (R01397, EC 2.1.3.2). Catalysed by aspartate carbamoyltransferase catalytic subunit: Ppha_2055.
Step 3: N-Carbamoyl-L-aspartate => (S)-Dihydroorotate. (S)-Dihydroorotate + H2O <=> N-Carbamoyl-L-aspartate (R01993, EC 3.5.2.3). Catalysed by dihydroorotase: Ppha_1356.
Step 4: (S)-Dihydroorotate => Orotate. (S)-Dihydroorotate + NAD+ <=> Orotate + H+ + NADH (R01869, EC 1.3.1.14). Catalysed by dihydroorotate dehydrogenase electron transfer subunit: Ppha_2575; dihydroorotate dehydrogenase (NAD+) catalytic subunit: Ppha_0721.
Step 5: Orotate + 5-Phospho-alpha-D-ribose 1-diphosphate => Orotidine 5'-phosphate. Orotidine 5'-phosphate + Diphosphate <=> Orotate + 5-Phospho-alpha-D-ribose 1-diphosphate (R01870, EC 2.4.2.10). Catalysed by orotate phosphoribosyltransferase: Ppha_2806.
Step 6: Orotidine 5'-phosphate => UMP. Orotidine 5'-phosphate <=> UMP + CO2 (R00965, EC 4.1.1.23). Catalysed by orotidine-5'-phosphate decarboxylase: Ppha_0082.

Reaction sequence 15 (genes listed for only part of it):
Step 1: L-Valine <=> 3-Methyl-2-oxobutanoic acid. L-Valine + 2-Oxoglutarate <=> 3-Methyl-2-oxobutanoic acid + L-Glutamate (R01214, EC 2.6.1.42). Catalysed by branched-chain amino acid aminotransferase: Ppha_0716.
Step 2: 3-Methyl-2-oxobutanoic acid => 2-Dehydropantoate. 5,10-Methylenetetrahydrofolate + 3-Methyl-2-oxobutanoic acid + H2O <=> Tetrahydrofolate + 2-Dehydropantoate (R01226, EC 2.1.2.11). Catalysed by 3-methyl-2-oxobutanoate hydroxymethyltransferase: Ppha_1628.
Step 3: 2-Dehydropantoate => (R)-Pantoate. Reaction R02472. No gene is listed for this step.
Step 4: New starting compound: L-Aspartate => beta-Alanine. L-Aspartate <=> beta-Alanine + CO2 (R00489, EC 4.1.1.11). Catalysed by aspartate 1-decarboxylase: Ppha_0408.
Step 5: (R)-Pantoate + beta-Alanine => Pantothenate. ATP + (R)-Pantoate + beta-Alanine <=> AMP + Diphosphate + Pantothenate (R02473, EC 6.3.2.1). Catalysed by pantoate--beta-alanine ligase: Ppha_0667.

Reaction sequence 16 (genes listed for only part of it):
Step 1: Tetrahydrofolate => 5,10-Methylenetetrahydrofolate. 5,10-Methylenetetrahydrofolate + Glycine + H2O <=> Tetrahydrofolate + L-Serine (R00945, EC 2.1.2.1). Catalysed by glycine hydroxymethyltransferase: Ppha_0727.
Step 2: 5,10-Methylenetetrahydrofolate <=> 5,10-Methenyltetrahydrofolate. 5,10-Methylenetetrahydrofolate + NADP+ <=> 5,10-Methenyltetrahydrofolate + NADPH (R01220, EC 1.5.1.5). Catalysed by methylenetetrahydrofolate dehydrogenase (NADP+) / methenyltetrahydrofolate cyclohydrolase: Ppha_1205.
Step 3: 5,10-Methenyltetrahydrofolate <=> 10-Formyltetrahydrofolate. 5,10-Methenyltetrahydrofolate + H2O <=> 10-Formyltetrahydrofolate + H+ (R01655, EC 3.5.4.9). Catalysed by methylenetetrahydrofolate dehydrogenase (NADP+) / methenyltetrahydrofolate cyclohydrolase: Ppha_1205.
Step 4: 10-Formyltetrahydrofolate => Tetrahydrofolate. Reaction R00943. No gene is listed for this step.

Reaction sequence 17 (genes listed for only part of it):
Step 1: Octanoyl-[acp] => [Lipoyl-carrier protein E2]-N6-octanoyl-L-lysine. Reaction R12427. No gene is listed for this step.
Step 2: [Lipoyl-carrier protein E2]-N6-octanoyl-L-lysine => Enzyme N6-(dihydrolipoyl)lysine. [Lipoyl-carrier protein E2]-N6-octanoyl-L-lysine + [Fe-S] cluster scaffold protein carrying a [4Fe-4S]2+ cluster + 2 S-Adenosyl-L-methionine + 2 Reduced [2Fe-2S] ferredoxin + 8 H+ <=> Enzyme N6-(dihydrolipoyl)lysine + [Fe-S] cluster scaffold protein + 2 Hydrogen sulfide + 4 Fe2+ + 2 L-Methionine + 2 5'-Deoxyadenosine + 2 Oxidized [2Fe-2S] ferredoxin (R12423, EC 2.8.1.8). Catalysed by lipoyl synthase: Ppha_1316.
Step 3: From the substrate of step 1: Octanoyl-[acp] => [Glycine cleavage system H]-N6-octanoyl-L-lysine. Octanoyl-[acp] + Glycine cleavage system H <=> [Glycine cleavage system H]-N6-octanoyl-L-lysine + Acyl-carrier protein (R12428, EC 2.3.1.181). Catalysed by lipoyl(octanoyl) transferase: Ppha_1629.
Step 4: [Glycine cleavage system H]-N6-octanoyl-L-lysine => Dihydrolipoylprotein. [Glycine cleavage system H]-N6-octanoyl-L-lysine + [Fe-S] cluster scaffold protein carrying a [4Fe-4S]2+ cluster + 2 S-Adenosyl-L-methionine + 2 Reduced [2Fe-2S] ferredoxin + 8 H+ <=> Dihydrolipoylprotein + [Fe-S] cluster scaffold protein + 2 Hydrogen sulfide + 4 Fe2+ + 2 L-Methionine + 2 5'-Deoxyadenosine + 2 Oxidized [2Fe-2S] ferredoxin (R12424, EC 2.8.1.8). Catalysed by lipoyl synthase: Ppha_1316.

Further reactions:
  Cobyrinate => Cob(II)yrinate a,c diamide. Cobyrinate + 2 L-Glutamine + 2 ATP + 2 H2O <=> Cob(II)yrinate a,c diamide + 2 L-Glutamate + 2 ADP + 2 Orthophosphate (R05815, EC 6.3.5.11). Catalysed by cobyrinic acid a,c-diamide synthase: Ppha_1761, Ppha_2323.
  Hydrogenobyrinate => Hydrogenobyrinate a,c diamide. Hydrogenobyrinate + 2 L-Glutamine + 2 ATP + 2 H2O <=> Hydrogenobyrinate a,c diamide + 2 Orthophosphate + 2 L-Glutamate + 2 ADP (R05224, EC 6.3.5.9). Catalysed by cobyrinic acid a,c-diamide synthase: Ppha_1761, Ppha_2323.
  2-Methoxy-6-all-trans-polyprenyl-1,4-benzoquinol => 5-Methoxy-2-methyl-3-(all-trans-polyprenyl)benzene-1,4-diol. S-Adenosyl-L-methionine + 2-Methoxy-6-all-trans-polyprenyl-1,4-benzoquinol <=> S-Adenosyl-L-homocysteine + 5-Methoxy-2-methyl-3-(all-trans-polyprenyl)benzene-1,4-diol (R09737, EC 2.1.1.201). Catalysed by demethylmenaquinone methyltransferase / 2-methoxy-6-polyprenyl-1,4-benzoquinol methylase: Ppha_0485.
  D-Mannose 1-phosphate => GDP-mannose. GTP + D-Mannose 1-phosphate <=> Diphosphate + GDP-mannose (R00885, EC 2.7.7.13). Catalysed by mannose-1-phosphate guanylyltransferase: Ppha_2761.
  7,8-Dihydroneopterin => 6-(Hydroxymethyl)-7,8-dihydropterin. 7,8-Dihydroneopterin <=> Glycolaldehyde + 6-(Hydroxymethyl)-7,8-dihydropterin (R03504, EC 4.1.2.25). Catalysed by 7,8-dihydroneopterin aldolase/epimerase/oxygenase: Ppha_2568.
  6-(Hydroxymethyl)-7,8-dihydropterin => Dihydropteroate. 6-(Hydroxymethyl)-7,8-dihydropterin + 4-Aminobenzoate <=> Dihydropteroate + H2O (R03066, EC 2.5.1.15). Catalysed by dihydropteroate synthase: Ppha_0510.
  6-Hydroxymethyl-7,8-dihydropterin diphosphate => Dihydropteroate. 6-Hydroxymethyl-7,8-dihydropterin diphosphate + 4-Aminobenzoate <=> Diphosphate + Dihydropteroate (R03067, EC 2.5.1.15). Catalysed by dihydropteroate synthase: Ppha_0510.
  Dihydropteroate => Dihydrofolate. ATP + Dihydropteroate + L-Glutamate <=> ADP + Orthophosphate + Dihydrofolate (R02237, EC 6.3.2.12, 6.3.2.17). Catalysed by dihydrofolate synthase / folylpolyglutamate synthase: Ppha_0426.
  UDP-glucose => UDP-glucuronate. UDP-glucose + H2O + 2 NAD+ <=> UDP-glucuronate + 2 NADH + 2 H+ (R00286, EC 1.1.1.22). Catalysed by UDPglucose 6-dehydrogenase: Ppha_1502.
  O-Phospho-4-hydroxy-L-threonine => 2-Amino-3-oxo-4-phosphonooxybutyrate. O-Phospho-4-hydroxy-L-threonine + NAD+ <=> 2-Amino-3-oxo-4-phosphonooxybutyrate + NADH + H+ (R05681, EC 1.1.1.262). Catalysed by 4-hydroxythreonine-4-phosphate dehydrogenase: Ppha_0908.
  2-Amino-3-oxo-4-phosphonooxybutyrate => 3-Amino-2-oxopropyl phosphate. 2-Amino-3-oxo-4-phosphonooxybutyrate <=> 3-Amino-2-oxopropyl phosphate + CO2 (R07406, EC 1.1.1.262). Catalysed by 4-hydroxythreonine-4-phosphate dehydrogenase: Ppha_0908.
  3-Amino-2-oxopropyl phosphate => Pyridoxine phosphate. 3-Amino-2-oxopropyl phosphate + 1-Deoxy-D-xylulose 5-phosphate <=> Pyridoxine phosphate + Orthophosphate + 2 H2O (R05838, EC 2.6.99.2). Catalysed by pyridoxine 5-phosphate synthase: Ppha_2248.
  Thiamin monophosphate => Thiamine. Thiamin monophosphate + H2O <=> Thiamine + Orthophosphate (R02135, EC 3.1.3.1). Catalysed by alkaline phosphatase: Ppha_1700.
  GTP => (8S)-3',8-Cyclo-7,8-dihydroguanosine 5'-triphosphate. GTP + S-Adenosyl-L-methionine + Reduced acceptor <=> (8S)-3',8-Cyclo-7,8-dihydroguanosine 5'-triphosphate + 5'-Deoxyadenosine + L-Methionine + Acceptor (R09394, EC 4.1.99.22). Catalysed by GTP 3',8-cyclase: Ppha_1339.
  (8S)-3',8-Cyclo-7,8-dihydroguanosine 5'-triphosphate => Precursor Z. (8S)-3',8-Cyclo-7,8-dihydroguanosine 5'-triphosphate + H2O <=> Precursor Z + Diphosphate (R11372, EC 4.6.1.17). Catalysed by cyclic pyranopterin monophosphate synthase: Ppha_1329.
  Adenylated molybdopterin => Molybdoenzyme molybdenum cofactor. Adenylated molybdopterin + Molybdate <=> Molybdoenzyme molybdenum cofactor + AMP + H2O (R09735, EC 2.10.1.1). Catalysed by molybdopterin molybdotransferase: Ppha_1330.
  3-Aminopropanal => beta-Alanine. 3-Aminopropanal + NAD+ + H2O <=> beta-Alanine + NADH + H+ (R00904, EC 1.2.1.3). Catalysed by aldehyde dehydrogenase (NAD+): Ppha_2489.
  8-Amino-7-(carboxyamino)nonanoate => Dethiobiotin. 8-Amino-7-(carboxyamino)nonanoate + ATP <=> Dethiobiotin + ADP + Orthophosphate (R12934, EC 6.3.3.3). Catalysed by dethiobiotin synthetase: Ppha_2835.
  7,8-Dihydroneopterin 3'-triphosphate => 7,8-Dihydroneopterin. 7,8-Dihydroneopterin 3'-triphosphate + 3 H2O <=> 7,8-Dihydroneopterin + 3 Orthophosphate (R04620, EC 3.1.3.1). Catalysed by alkaline phosphatase: Ppha_1700.
  Chorismate => 4-Amino-4-deoxychorismate. Chorismate + L-Glutamine <=> 4-Amino-4-deoxychorismate + L-Glutamate (R01716, EC 2.6.1.85). Catalysed by para-aminobenzoate synthetase / 4-amino-4-deoxychorismate lyase: Ppha_0502.
  4-Amino-4-deoxychorismate => 4-Aminobenzoate. 4-Amino-4-deoxychorismate <=> 4-Aminobenzoate + Pyruvate (R05553, EC 4.1.3.38). Catalysed by para-aminobenzoate synthetase / 4-amino-4-deoxychorismate lyase: Ppha_0502.
  GTP => 7,8-Dihydroneopterin 3'-triphosphate. GTP + H2O <=> 7,8-Dihydroneopterin 3'-triphosphate + Formate (R00424, EC 3.5.4.16). Catalysed by GTP cyclohydrolase IA: Ppha_1858.
  7,8-Dihydroneopterin 3'-triphosphate => 6-Pyruvoyltetrahydropterin. 7,8-Dihydroneopterin 3'-triphosphate <=> 6-Pyruvoyltetrahydropterin + Triphosphate (R04286, EC 4.2.3.12). Catalysed by 6-pyruvoyltetrahydropterin/6-carboxytetrahydropterin synthase: Ppha_0936, Ppha_1857.
  6-Pyruvoyltetrahydropterin => L-threo-Tetrahydrobiopterin. L-threo-Tetrahydrobiopterin + 2 NADP+ <=> 6-Pyruvoyltetrahydropterin + 2 NADPH + 2 H+ (R09990, EC 1.1.1.325). Catalysed by sepiapterin reductase: Ppha_0933.
  4-Methyl-5-(2-phosphooxyethyl)thiazole + 4-Amino-5-hydroxymethyl-2-methylpyrimidine diphosphate => Thiamin monophosphate. 4-Amino-5-hydroxymethyl-2-methylpyrimidine diphosphate + 4-Methyl-5-(2-phosphooxyethyl)thiazole <=> Diphosphate + Thiamin monophosphate (R03223, EC 2.5.1.3). Catalysed by thiamine-phosphate pyrophosphorylase: Ppha_1499, Ppha_1500.
  NAD+ => NADP+. ATP + NAD+ <=> ADP + NADP+ (R00104, EC 2.7.1.23). Catalysed by NAD+ kinase: Ppha_2808.
  Tetrahydrofolate <=> THF-L-glutamate. ATP + Tetrahydrofolate + L-Glutamate <=> ADP + Orthophosphate + THF-L-glutamate (R00942, EC 6.3.2.17). Catalysed by dihydrofolate synthase / folylpolyglutamate synthase: Ppha_0426.
  UDP-glucuronate <=> UDP-D-galacturonate (R01385, EC 5.1.3.6). Catalysed by UDP-glucuronate 4-epimerase: Ppha_1748.
  4-Amino-5-hydroxymethyl-2-methylpyrimidine => 4-Amino-2-methyl-5-(phosphooxymethyl)pyrimidine. ATP + 4-Amino-5-hydroxymethyl-2-methylpyrimidine <=> ADP + 4-Amino-2-methyl-5-(phosphooxymethyl)pyrimidine (R03471, EC 2.7.1.49). Catalysed by hydroxymethylpyrimidine/phosphomethylpyrimidine kinase: Ppha_1501.
  Enzyme N6-(dihydrolipoyl)lysine <=> Enzyme N6-(lipoyl)lysine. Enzyme N6-(dihydrolipoyl)lysine + NAD+ <=> Enzyme N6-(lipoyl)lysine + NADH + H+ (R07618, EC 1.8.1.4). Catalysed by dihydrolipoyl dehydrogenase: Ppha_1797, Ppha_2012.
  L-Methionine => S-Adenosyl-L-methionine. Orthophosphate + Diphosphate + S-Adenosyl-L-methionine <=> ATP + L-Methionine + H2O (R00177, EC 2.5.1.6). Catalysed by S-adenosylmethionine synthetase: Ppha_2094.
  Cob(I)alamin => Cobamide coenzyme. ATP + Cob(I)alamin <=> Triphosphate + Cobamide coenzyme (R01492, EC 2.5.1.17). Catalysed by cob(I)alamin adenosyltransferase: Ppha_1267.
  L-Cysteine => [Enzyme]-S-sulfanylcysteine. [Enzyme]-cysteine + L-Cysteine <=> [Enzyme]-S-sulfanylcysteine + L-Alanine (R07460, EC 2.8.1.7). Catalysed by cysteine desulfurase: Ppha_0365.
  Reduced FMN => Dimethylbenzimidazole. Reduced FMN + Oxygen <=> Dimethylbenzimidazole + D-Erythrose 4-phosphate + H2O (R09083, EC 1.13.11.79). Catalysed by 5,6-dimethylbenzimidazole synthase: Ppha_1263.
  THF-polyglutamate <=> THF-polyglutamate. ATP + THF-polyglutamate(n) + L-Glutamate <=> ADP + Orthophosphate + THF-polyglutamate(n+1) (R04241, EC 6.3.2.17). Catalysed by dihydrofolate synthase / folylpolyglutamate synthase: Ppha_0426.

Other genes on the map:
  Ppha_2569: 2-amino-4-hydroxy-6-hydroxymethyldihydropteridine pyrophosphokinase [K00950; EC 2.7.6.3]

This pathway is Biosynthesis of cofactors - Pelodictyon phaeoclathratiforme.
KEGG pathway pph01240
Class: Pathway map

Modules complete in this genome:
  Adenine ribonucleotide biosynthesis, IMP => ADP,ATP (M00049)
  Pyrimidine ribonucleotide biosynthesis, UMP => UDP/UTP,CDP/CTP (M00052)
  NAD biosynthesis, aspartate => quinolinate => NAD (M00115)
  Menaquinone biosynthesis, chorismate (+ polyprenyl-PP) => menaquinol (M00116)
  Coenzyme A biosynthesis, pantothenate => CoA (M00120)
  Heme biosynthesis, plants and bacteria, glutamate => heme (M00121)
  Biotin biosynthesis, pimeloyl-ACP/CoA => biotin (M00123)
  L-threo-Tetrahydrobiopterin biosynthesis, GTP => L-threo-BH4 (M00843)
